AGORA2 Rahnella aquatilis HX2: Vitamin B2 metabolism
Organism: Rahnella aquatilis HX2
13 reactions and 11 genes.

- D-ribulose 5-phosphate(2-) -> 3,4-dihydroxy-2-butanone 4-phosphate + Formate + H+ in the cytosol. 3,4-Dihydroxy-2-butanone-4-phosphate synthase (EC 4.1.99.12), encoded by Q7S_RS02870 and Q7S_RS12850.
- 4-(1-D-Ribitylamino)-5-aminouracil + 3,4-dihydroxy-2-butanone 4-phosphate -> 6,7-Dimethyl-8-(1-D-ribityl)lumazine + 2 H2O + phosphate in the cytosol. riboflavin synthase (EC 2.5.1.9), encoded by Q7S_RS16860.
- 2 6,7-Dimethyl-8-(1-D-ribityl)lumazine -> 4-(1-D-Ribitylamino)-5-aminouracil + Riboflavin in the cytosol. riboflavin synthase (EC 2.5.1.9), encoded by Q7S_RS13755.
- ATP + Riboflavin -> ADP + FMN + H+ in the cytosol. Riboflavin Kinase (EC 2.7.1.26), encoded by Q7S_RS19095 and Q7S_RS19095.
- ATP + FMN + H+ -> FAD + Diphosphate in the cytosol. FMN Adenylyltransferase (EC 2.7.7.2), encoded by Q7S_RS19095 and Q7S_RS19095.
- FMN + H+ + NADH -> Reduced FMN + NAD+ in the cytosol. FMN reductase (EC 1.5.1.29), encoded by Q7S_RS07445.
- 4 Fe2+ + 4 H+ + O2 -> 4 Fe3+ + 2 H2O in the cytosol. Ferroxidase (EC 1.16.3.1), encoded by Q7S_RS06640.
- GTP + 3 H2O -> 2,5-Diamino-6-hydroxy-4-(5-phosphoribosylamino)-pyrimidine + Formate + 2 H+ + Diphosphate in the cytosol. GTP cyclohydrolase II (EC 3.5.4.25), encoded by Q7S_RS12850.
- 2,5-Diamino-6-hydroxy-4-(5-phosphoribosylamino)-pyrimidine + H2O + H+ -> 5-Amino-6-(5-phosphoribosylamino)uracil + Ammonium in the cytosol. diaminohydroxyphosphoribosylaminopyrimidine deaminase (EC 3.5.4.26), encoded by Q7S_RS16865 and Q7S_RS16865.
- 5-Amino-6-(5-phosphoribosylamino)uracil + H+ + NADPH -> 5-Amino-6-(5-phosphoribitylamino)uracil + NADP+ in the cytosol. 5-amino-6-(5-phosphoribosylamino)uracil reductase (EC 1.1.1.193), encoded by Q7S_RS16865.
- 5-Amino-6-(5-phosphoribitylamino)uracil + H2O -> 4-(1-D-Ribitylamino)-5-aminouracil + phosphate in the cytosol. pyrimidine phosphatase (EC 3.1.3.-), no gene assigned.
- ATP + GTP -> AMP + Guanosine 3-diphosphate 5-triphosphate + H+ in the cytosol. GTP diphosphokinase (EC 2.7.6.5), encoded by Q7S_RS03045 or Q7S_RS22125.
- H2O + NMN -> phosphate + N-Ribosylnicotinamide in the cytosol. 5-Nucleotidase (dTMP) (EC 3.1.3.35, 3.1.3.5, 3.1.3.89), encoded by Q7S_RS15475.